AGORA2 Staphylococcus aureus subsp aureus VRS8: Butanoate metabolism
Organism: Staphylococcus aureus subsp aureus VRS8
5 reactions and 4 genes.

1. acetolactate decarboxylase, EC 4.1.1.5
   (S)-2-Acetolactate + H+ -> (R)-Acetoin + CO2  (cytosol)
   Genes: MQO_RS15525

2. acetoin dehydrogenase complex, EC 2.3.1.190
   (R)-Acetoin + CoA + NAD+ <-> Acetaldehyde + Acetyl-CoA + H+ + NADH  (cytosol)

3. R R butanediol dehydrogenase, EC 1.1.1.4
   R R 2 3 Butanediol + NAD+ <-> (R)-Acetoin + H+ + NADH  (cytosol)
   Genes: MQO_RS06060

4. acyl-CoA dehydrogenase (butanoyl-CoA), EC 1.3.8.1
   crotonoyl-CoA(4-) + H+ + NADH <-> Butanoyl-CoA + NAD+  (cytosol)
   Genes: MQO_RS15905 or MQO_RS06300

5. acyl-CoA dehydrogenase (hexanoyl-CoA), EC 1.3.8.1
   H+ + trans-Hex-2-enoyl-CoA + NADH <-> Hexanoyl-CoA (n-C6:0CoA) + NAD+  (cytosol)
   Genes: MQO_RS06300 or MQO_RS15905

Genes: MQO_RS15525, MQO_RS15905, MQO_RS06300, MQO_RS06060